Deinococcus radiodurans R1 SEED model (ModelSEED/ProjectNotebooks): Coenzyme B12 biosynthesis
Organism: Deinococcus radiodurans R1 = ATCC 13939 = DSM 20539
9 reactions and 6 genes.

reaction | equation | compartment | EC | gene rule | PMID
rxn05029: ATP:cobinamide Cobeta-adenosyltransferase | ATP + Cobinamide <=> Triphosphate + Adenosyl cobinamide | cytosol | 2.5.1.17 | (peg.1820) or (peg.8) | -
rxn08194: cob(I)alamin adenosyltransferase | ATP + Cbl <=> Calomide + Triphosphate | cytosol | 2.5.1.17 | (peg.1820) or (peg.8) | -
rxn03536: Adenosyl cobinamide kinase | ATP + Adenosyl cobinamide <=> ADP + H+ + Adenosyl cobinamide phosphate | cytosol | 2.7.1.156 | peg.2834 | -
rxn04384: adenosylcobyric acid:(R)-1-aminopropan-2-yl phosphate ligase | ATP + (R)-1-Aminopropan-2-yl phosphate + Adenosylcobyric acid <=> ADP + Phosphate + 2 H+ + Adenosyl cobinamide phosphate | cytosol | 6.3.1.10 | peg.10 | -
rxn04413 | GTP + Adenosyl cobinamide <=> GDP + H+ + Adenosyl cobinamide phosphate | cytosol | 2.7.1.156 | peg.2834 | -
rxn05054: adenosylcobyric acid:(R)-1-aminopropan-2-ol ligase (ADP-forming) | ATP + 1-Aminopropan-2-ol + Adenosylcobyric acid <=> ADP + Phosphate + H+ + Adenosyl cobinamide | cytosol | 6.3.1.10 | peg.10 | -
rxn11544: Hydrogenobyrinate  <=> Hydrogenobyrinate a,c diamide | H2O + 2 ATP + 2 L-Glutamine + Hydrogenobyrinate <=> 2 ADP + PPi + 2 L-Glutamate + Hydrogenobyrinate diamide | cytosol | - | peg.9 | -
rxn06979 | 2 H2O + 2 ATP + 2 L-Glutamine + Cobyrinate <=> 2 ADP + 2 Phosphate + 2 L-Glutamate + 2 H+ + Cob(II)yrinate diamide | cytosol | 6.3.1.- | peg.9 | -
rxn02774: S-Adenosyl-L-methionine:uroporphyrin-III C-methyltransferase | NAD + Precorrin 2 <=> NADH + H+ + Sirohydrochlorin | cytosol | 1.3.1.76 | peg.2825 | -

Genes: peg.1820, peg.8, peg.2834, peg.10, peg.9, peg.2825